Path2Models BMID000000140746: beta-Alanine metabolism
Organism: Citrobacter rodentium (strain ICC168)
10 reactions and 13 genes.
The model assigns no subsystems; reactions are grouped by the KEGG pathway of their KEGG reaction, so a group may be only a fragment of its pathway. Arrows are two-way because the pipeline did not curate directions.

- H2O + 4-ammoniobutanal + NAD(+) ⇌ 2 H(+) + NADH(2-) + 4-aminobutanoate in the intracellular. 4-aminobutanal:NAD+ 1-oxidoreductase (EC 1.2.1.-, 1.2.1.19, 1.2.1.3), encoded by ROD_15901 or MetaCyc_GJIG_1608_MONOMER. KEGG R02549.
- H(+) + 5'-S-methyl-5'-thioadenosine + spermine(4+) ⇌ spermidine(3+) + S-adenosylmethioninaminium in the intracellular. S-adenosylmethioninamine:spermidine 3-aminopropyltransferase (EC 2.5.1.16, 2.5.1.22), encoded by ROD_01321. KEGG R02869.
- H2O + acryloyl-CoA(4-) ⇌ 3-hydroxypropanoyl-CoA(4-) in the intracellular. 3-Hydroxypropionyl-CoA hydro-lyase (EC 4.2.1.116, 4.2.1.17), encoded by ROD_27451 or ROD_39091. KEGG R03045.
- 3-oxopropanoate + L-glutamate ⇌ beta-alanine zwitterion + 2-oxoglutarate in the intracellular. beta-alanine:2-oxoglutarate aminotransferase (EC 2.6.1.19, 2.6.1.55), encoded by ROD_43631 or MetaCyc_GJIG_4407_MONOMER. KEGG R00908.
- H(+) + diphosphate(3-) + AMP + (R)-pantothenate ⇌ beta-alanine zwitterion + ATP + (R)-pantoate in the intracellular. (R)-Pantoate:beta-alanine ligase (AMP-forming) (EC 6.3.2.1), encoded by ROD_01441 or MetaCyc_GJIG_151_MONOMER. KEGG R02473.
- H(+) + L-aspartate(1-) ⇌ CO(2) + beta-alanine zwitterion in the intracellular. L-aspartate 1-carboxy-lyase (beta-alanine-forming) (EC 4.1.1.11, 4.1.1.15), encoded by ROD_01431 or MetaCyc_GJIG_150_MONOMER. KEGG R00489.
- 3-oxopropanoate + L-alanine zwitterion ⇌ beta-alanine zwitterion + pyruvate in the intracellular. L-Alanine:3-oxopropanoate aminotransferase (EC 2.6.1.18), encoded by ROD_43631. KEGG R00907.
- 2 H(+) + H2O + N-carbamoyl-beta-alaninate ⇌ CO(2) + beta-alanine zwitterion + NH4(+) in the intracellular. N-Carbamoyl-beta-alanine amidohydrolase (EC 3.5.1.6), no gene assigned. KEGG R00905.
- H(+) + uracil + NADPH ⇌ NADP(+) + 5,6-dihydrouracil in the intracellular. 5,6-Dihydrouracil:NADP+ oxidoreductase (EC 1.3.1.1, 1.3.1.2), no gene assigned. KEGG R00978.
- H2O + 5,6-dihydrouracil ⇌ H(+) + N-carbamoyl-beta-alaninate in the intracellular. 5,6-Dihydrouracil amidohydrolase (EC 3.5.2.2), encoded by ROD_34001 or MetaCyc_GJIG_3426_MONOMER. KEGG R02269.

Genes: ROD_34001, MetaCyc_GJIG_3426_MONOMER, ROD_15901, MetaCyc_GJIG_1608_MONOMER, ROD_01321, ROD_27451, ROD_39091, ROD_43631, MetaCyc_GJIG_4407_MONOMER, ROD_01441, MetaCyc_GJIG_151_MONOMER, ROD_01431, MetaCyc_GJIG_150_MONOMER